ethylene glycol degradation in an organism or community that the file does not name
Subsystem of LPlantarum (Anna-cell/mimeco), a genome-scale metabolic model of an organism or community that the file does not name. It holds 6 reactions and 2 genes.

1. 1,2-Ethanediol:NAD+ oxidoreductase, EC 1.1.1.77
   NAD + 1,2-Ethanediol <-> H+ + NADH + Glycolaldehyde  (cytosol)
   Genes: WP_003644879.1

2. glycolaldehyde:NAD+ oxidoreductase, EC 1.2.1.21
   H2O + NAD + Glycolaldehyde <-> 2 H+ + NADH + Glycolate  (cytosol)
   Genes: WP_003642338.1

3. Propane-1,2-diol:NAD+ oxidoreductase, EC 1.1.1.77
   NAD + 1,2-Propanediol <-> H+ + NADH + L-Lactaldehyde  (cytosol)
   Genes: WP_003644879.1

4. (S)-lactaldehyde:NAD+ oxidoreductase, EC 1.2.1.21
   H2O + NAD + L-Lactaldehyde -> 2 H+ + NADH + L-Lactate  (cytosol)
   Genes: WP_003642338.1

5. (S)-Propane-1,2-diol:NAD+ oxidoreductase, EC 1.1.1.77
   NAD + (2S)-propane-1,2-diol <-> H+ + NADH + L-Lactaldehyde  (cytosol)
   Genes: WP_003644879.1

6. (R)-Propane-1,2-diol:NAD+ oxidoreductase, EC 1.1.1.77
   NAD + (R)-1,2-Propanediol <-> H+ + NADH + D-Lactaldehyde  (cytosol)
   Genes: WP_003644879.1